SRR9275443.asm1 (Gibbons-Lab/2021_microbiome_course_data), a genome-scale metabolic model of an organism or community that the file does not name: subsystems with one or two reactions
The model file names no subsystems; reactions are grouped by the subsystem or pathway that their identifiers have in BiGG, VMH, KEGG or MetaCyc, so a group may be only a fragment of its pathway.

1 2 Propanediol Catabolism
1. R Propane 1 2 diol dehydratase
   (R)-Propane-1,2-diol => H2O + Propanal  (cytosol)

Pantothenate and CoA biosynthesis
1. 2-dehydropantoate formaldehyde-lyase (3-methyl-2-oxobutanoate-forming), EC 2.1.2.11, 4.1.2.12
   2-Dehydropantoate <=> 3-Methyl-2-oxobutanoate + Formaldehyde  (cytosol)

Ubiquinone and other terpenoid-quinone biosynthesis
1. 2 succinyl 6 hydroxy 2 4 cyclohexadiene 1 carboxylate synthase, EC 2.2.1.9, 2.5.1.64, 4.1.1.71, 4.1.3.-, 4.2.99.20
   2-Oxoglutarate + H+ + Isochorismate <=> 2-Succinyl-6-hydroxy-2,4-cyclohexadiene-1-carboxylate + CO2 + Pyruvate  (cytosol)
2. R05611
   All-trans-Heptaprenyl diphosphate + Isopentenyl diphosphate => All-trans-Octaprenyl diphosphate + Diphosphate  (cytosol)

Aromatic Compounds Degradation, B Ketoadipate pathway
1. 3-oxoadipate CoA-transferase, EC 2.8.3.6
   3-Oxoadipate + Succinyl-CoA => 3-Oxoadipyl-CoA + Succinate  (cytosol)

Benzoate degradation
1. 3-oxoadipyl-CoA thiolase, EC 2.3.1.16, 2.3.1.174
   CoA + 3-Oxoadipyl-CoA => Acetyl-CoA + Succinyl-CoA  (cytosol)

Urea cycle and metabolism of amino groups
1. 4-Aminobutyraldehyde:NAD+ oxidoreductase, EC 1.2.1.3
   4-Aminobutanal + H2O + NADP+ <=> 4-Aminobutanoate + 2 H+ + NADPH  (cytosol)
   Genes: k141_19_168

Aromatic Acid Breakdown
1. Aldehyde dehydrogenase  4 hydroxyphenylacetaldehyde  NAD, EC 1.2.1.53
   4-Hydroxyphenylacetaldehyde + H2O + NAD+ <=> 4-Hydroxyphenylacetate + 2 H+ + NADH  (cytosol)
   Genes: k141_19_168

Aminosugars metabolism
1. Phosphoacetylglucosamine mutase, EC 5.4.2.3
   N-Acetyl-D-glucosamine 6-phosphate <=> N-Acetyl-D-glucosamine 1-phosphate  (cytosol)
   Genes: k141_62_23

Riboflavin metabolism
1. Acid phosphatase (FMN), EC 3.1.3.102, 3.1.3.2
   FMN C17H19N4O9P + H2O => Phosphate + Riboflavin C17H20N4O6  (cytosol)
   Genes: k141_56_69
2. Diaminohydroxyphosphoribosylaminopyrimidine deaminase
   2 5 Diamino 6 hydroxy 4 5 phosphoribosylamino pyrimidine + H2O + H+ => 5-Amino-6-(5'-phosphoribosylamino)uracil + Ammonium  (cytosol)
   Genes: k141_3_18

Selenoamino acid metabolism
1. O3-Acetyl-L-serine acetate-lyase (adding hydrogen sulfide), cytosol, EC 2.5.1.47
   O-Acetyl-L-serine + Selenide => Acetate + Selenocysteine  (cytosol)
   Genes: k141_62_54
2. Selenocysteine lyase (nadph)
   NADPH + Selenocysteine => L-Alanine + NADP+ + Selenide  (cytosol)
   Genes: k141_52_68

Alternate Carbon, Butanediol Metabolism
1. Acetoin dehydrogenase
   R Acetoin + CoA + NAD+ => Acetaldehyde + Acetyl-CoA + H+ + NADH  (cytosol)
   Genes: k141_52_103

Pyruvate Met
1. Acylphosphatase (2), EC 3.6.1.7
   Acetyl phosphate + H2O => Acetate + H+ + Phosphate  (cytosol)
   Genes: k141_28_3

aminophosphonate metabolism
1. 2 aminoethylphosphonate pyruvate transaminase, EC 2.6.1.37
   2-Aminoethylphosphonate + Pyruvate => Phosphonoacetaldehyde + L-Alanine + H+  (cytosol)

Coenzymes and prosthetic groups
1. 4 amino 5 hydroxymethyl 2 methylpyrimidine synthetase
   5-amino-1-(5-phospho-D-ribosyl)imidazole + H2O => 4-Amino-5-hydroxymethyl-2-methylpyrimidine + Glycolaldehyde + 0.5 O2 + Phosphate  (cytosol)
   Genes: k141_33_145

Amino acid metabolism: Cysteine and Methionine metabolism
1. O-aceytlhomoserine thiol lyase
   O Acetyl L homoserine + Hydrogen sulfide => Acetate + L-Homocysteine + H+  (cytosol)
   Genes: k141_4_10

IMP Biosynthesis
1. Phosphoribosylaminoimidazole carboxylase, EC 4.1.1.21
   5-amino-1-(5-phospho-D-ribosyl)imidazole + CO2 <=> 5-amino-1-(5-phospho-D-ribosyl)imidazole-4-carboxylate + H+  (cytosol)
   Genes: k141_19_173 or k141_19_174 or (k141_19_173 and k141_19_174)

Stickland Reaction
1. Branched-chain-amino-acid transaminase
   (S)-3-Methyl-2-oxopentanoate + L-Glutamate <=> 2-Oxoglutarate + L-Isoleucine  (cytosol)
   Genes: k141_52_85
2. D-alanine transaminase, EC 2.6.1.21
   2-Oxoglutarate + D-Alanine <=> D-Glutamate + Pyruvate  (cytosol)
   Genes: k141_44_16

Glycerolipid metabolism
1. Alcohol dehydrogenase  glycerol  NADP, EC 1.1.1.2, 1.1.1.21, 1.1.1.372, 1.1.1.72
   D-Glyceraldehyde + H+ + NADPH <=> Glycerol + NADP+  (cytosol)
   Genes: k141_15_7 or k141_16_5 or k141_19_156 or k141_28_1 or k141_56_154 or k141_56_63
2. D-Glyceraldehyde dehydrogenase, EC 1.2.1.3
   D-Glyceraldehyde + H2O + NAD+ => (R)-Glycerate + 2 H+ + NADH  (cytosol)
   Genes: k141_19_168

Lysine degradation
1. ALDH_1
   H2O + (S)-Methylmalonate semialdehyde + NAD+ <=> 2 H+ + Methylmalonate + NADH  (cytosol)
2. GCDH
   Glutaryl-CoA mitochondria <=> Crotonoyl-CoA + CO2 + H+  (cytosol)

Other Amino Acid Metabolism
1. Amidase, EC 3.5.1.4
   Acetamide + H2O => Acetate + Ammonium  (cytosol)
   Genes: k141_27_62 or k141_35_10
2. Choline dehydrogenase, EC 1.1.1.1
   Choline + NAD+ => Betaine aldehyde + H+ + NADH  (cytosol)
   Genes: k141_56_154 or k141_56_63

Ubiquinone Biosynthesis
1. S-adenosylmethione:2-demthylmenaquinone methyltransferase (menaquinone 8)
   2-Demethylmenaquinone 8 + S-Adenosyl-L-methionine + H+ => S-Adenosyl-L-homocysteine + Menaquinol 8  (cytosol)

Phenylalanine, tyrosine and tryptophan biosynthesis
1. Anthranilate synthase 2, EC 4.1.3.27
   Chorismate + Ammonium => Anthranilate + H2O + H+ + Pyruvate  (cytosol)
   Genes: k141_20_30 or k141_8_19 or (k141_20_30 and k141_8_19)

beta-Alanine metabolism
1. B alanine pyruvate aminotransferase, EC 2.6.1.18
   Beta-Alanine + Pyruvate <=> L-Alanine + Malonate semialdehyde  (cytosol)
   Genes: k141_36_19

Cofactor and Prosthetic Group Biosynthesis, Pantothenate and CoA Biosynthesis
1. ATP:pantetheine-4'-phosphate adenylyltransferase, EC 2.7.7.3
   ATP + H+ + Pantetheine 4'-phosphate => Dephospho-CoA + Diphosphate  (cytosol)
   Genes: k141_38_18

Alternate Carbon and Nitrogen source, Dipeptide Metabolism
1. Beta Alaninamide amidohydrolase
   Beta Alaninamide + H2O => Beta-Alanine + Ammonium  (cytosol)
   Genes: k141_35_10

Cell Envelope Biosynthesis, Cellulose Metabolism
1. Beta glucosidase  periplasmic
   Cellobiose + H2O => 2 D-Glucose  (periplasm)
   Genes: k141_43_29

Other function
1. Choline dehydrogenase  FAD dependent, EC 1.1.99.1
   Choline + FAD => Betaine aldehyde + FADH2  (cytosol)
   Genes: k141_56_32

Carbon metabolism
1. MNXR26399
   Carbon monoxide + 2 Oxidized ferredoxin + H2O <=> CO2 + 2 Reduced ferredoxin + 2 H+  (cytosol)

Alternate Carbon and Nitrogen source, Ectoine Metabolism
1. DABA aminotransferase
   L-2,4-Diaminobutanoate + 2-Oxoglutarate + H+ <=> L-Aspartate 4-semialdehyde + L-Glutamate  (cytosol)
   Genes: k141_36_19

One carbon pool by folate
1. Dihydrofolate reductase (NAD+), EC 1.5.1.3
   7,8-Dihydrofolate + H+ + NADH => NAD+ + 5,6,7,8-Tetrahydrofolate  (cytosol)
   Genes: k141_56_71
2. Glycine cleavage complex, EC 2.1.2.10
   S Aminomethyldihydrolipoylprotein CH6NS2X + 5,6,7,8-Tetrahydrofolate => Dihydrolipolprotein H2S2X + 5,10-Methylenetetrahydrofolate + Ammonium  (cytosol)

Pyrimidine catabolism
1. Dihydropyrimidinase (5,6-dihydrouracil), EC 3.5.2.2
   5,6-dihydrouracil + H2O => N-Carbamoyl-beta-alanine + H+  (cytosol)
2. Dihydrouracil dehydrogenase (NADP), EC 1.3.1.2
   5,6-dihydrouracil + NADP+ <=> H+ + NADPH + Uracil  (cytosol)
   Genes: k141_31_40 or (k141_27_193 and k141_31_40)

Alternate Carbon, Ascorbate and Aldarate Metabolism
1. 2 5 diketo D gluconate reductase
   2,5-diketo-D-gluconate + H+ + NADPH => 2-Dehydro-D-gluconate + NADP+  (cytosol)
   Genes: k141_28_1
2. Glucoronate dehydrogenase
   D-Glucuronate + H2O + NAD+ <=> D-Glucarate + 2 H+ + NADH  (cytosol)

Methionine Salvage
1. Enolase-phosphatase E1, EC 3.1.3.77
   2,3-diketo-5-methylthio-1-phosphopentane + H2O => 1,2-Dihydroxy-5-(methylthio)pent-1-en-3-one + Phosphate  (cytosol)

Membrane bioenergetics
1. FMN reductase  NADPH dependent
   FMN C17H19N4O9P + H+ + NADPH => Flavin mononucleotide reduced C17H21N4O9P + NADP+  (cytosol)

Cholesterol metabolism
1. Farnesyltranstransferase, EC 2.5.1.29
   Farnesyl diphosphate + Isopentenyl diphosphate => Geranylgeranyl diphosphate + Diphosphate  (cytosol)
   Genes: k141_33_131 or k141_44_11
2. Hydroxymethylglutaryl CoA synthase, EC 2.3.3.10
   Acetoacetyl-CoA + Acetyl-CoA + H2O => CoA + H+ + Hydroxymethylglutaryl CoA  (cytosol)

Energy Production and Conversion
1. Glyceraldehyde-3-phosphate dehydrogenase
   Glyceraldehyde 3-phosphate + NAD+ + Phosphate => 3-Phospho-D-glyceroyl phosphate + NADH + H+  (cytosol)
   Genes: k141_28_64
2. D-ribulokinase (reversible)
   ATP + D-Ribulose => ADP + D-Ribulose 5-phosphate + H+  (cytosol)

Glucan Metabolism
1. Glucan hydrolysis by beta-1,4- and beta-1,3 glucosidase
   Beta-1,3/1,4-glucan (Barley, n=4, Glc beta1->3,4 Glc) + 3 H2O => 4 D-Glucose  (cytosol)
   Genes: k141_43_29 or k141_43_51
2. Glucan hydrolysis by beta-1,4- and beta-1,3 glucosidase
   Beta-1,3/1,4-glucan (Barley, n=6, Glc beta1->3,4 Glc) + 5 H2O => 6 D-Glucose  (cytosol)
   Genes: k141_43_29 or k141_43_51

Glutathione metabolism
1. Glutathione peridoxase, EC 1.11.1.9
   2 Reduced glutathione + Hydrogen peroxide => Oxidized glutathione + 2 H2O  (cytosol)
   Genes: k141_36_12

Hydrogen production
1. Bidirectional [NiFe] Hydrogenase, EC 1.12.1.3, 1.12.1.5
   H+ + NADPH <=> Hydrogen + NADP+  (cytosol)

Lipids
1. 3 hydroxyacyl CoA dehydrogenase
   3-Hydroxy-2-methylpropanoate + NAD+ => H+ + S Methylmalonate semialdehyde + NADH  (cytosol)
2. B-ketoacyl synthetase (n-C14:0), EC 2.3.1.41
   Acetyl-CoA + 17 H+ + 6 Malonyl CoA + 12 NADPH => 6 CO2 + 7 CoA + 5 H2O + 12 NADP+ + Tetradecanoate (n-C14:0)  (cytosol)
   Genes: k141_27_157

Phenylacetyl-CoA pathway
1. 3-hydroxyadipyl-CoA dehydrogenase
   (3S)-3-Hydroxyadipyl-CoA => Hydrogen + 3-Oxoadipyl-CoA  (cytosol)
   Genes: k141_33_91

Sulfite metabolism
1. 3-Mercaptopyruvate:Cyanide Sulfurtransferase
   Mercaptopyruvate + Sulfite => Pyruvate + Thiosulfate  (cytosol)

Citrate cycle (TCA cycle)
1. Isocitrate dehydrogenase (NAD), EC 1.1.1.286, 1.1.1.41
   Isocitrate + NAD+ <=> 2-Oxoglutarate + CO2 + NADH  (cytosol)
   Genes: k141_42_14

Fatty acid elongation
1. B-ketoacyl synthetase (palmitate, n-C16:0), EC 2.3.1.41, 2.3.1.85
   Acetyl-CoA + 20 H+ + 7 Malonyl CoA + 14 NADPH => 7 CO2 + 8 CoA + 6 H2O + Hexadecanoate (n-C16:0) + 14 NADP+  (cytosol)
   Genes: k141_27_157

L-alpha-aminoadipic acid (L-AAA) biosynthesis
1. R00457
   2-Oxoglutarate + L-Lysine <=> L 2 Aminoadipate 6 semialdehyde + L-Glutamate  (cytosol)

Laminarine Metabolism
1. Laminaribiase
   H2O + Laminaribiose => 2 D-Glucose  (cytosol)
   Genes: k141_43_29 or k141_43_51

Mannan Metabolism
1. Mannase
   H2O + Mannotriose (beta-1,4) => D-Mannose + Mannobiose (beta-1,4)  (cytosol)
2. Mannase
   H2O + Mannobiose (beta-1,4) => 2 D-Mannose  (cytosol)

Terpenoid backbone biosynthesis
1. MECDPDH4E
   2-C-methyl-D-erythritol 2,4-cyclodiphosphate + Reduced ferredoxin + H+ <=> Oxidized ferredoxin + 1-hydroxy-2-methyl-2-(E)-butenyl 4-diphosphate + H2O  (cytosol)
   Genes: k141_33_128
2. 2C-methyl-D-erythritol 2,4 cyclodiphosphate dehydratase
   2-C-methyl-D-erythritol 2,4-cyclodiphosphate + NADPH => 1-hydroxy-2-methyl-2-(E)-butenyl 4-diphosphate + H2O + NADP+  (cytosol)
   Genes: k141_33_128

Cysteine and methionine metabolism
1. METRR
   L-Methionine <=> D-Methionine  (cytosol)

Inositol phosphate metabolism
1. 1D-myo-inositol-3-phosphate lyase (isomerizing), EC 5.5.1.4
   D-Glucose 6-phosphate <=> 1D-myo-Inositol 3-phosphate  (cytosol)
2. 1D-myo-Inositol 3-phosphate phosphohydrolase, EC 3.1.3.25
   H2O + 1D-myo-Inositol 3-phosphate => Myo-Inositol + Phosphate  (cytosol)
   Genes: k141_33_14

Propanoate metabolism
1. (S)-Methylmalonate semialdehyde:NAD+ oxidoreductase (CoA-propanoylating), EC 1.2.1.27
   CoA + (S)-Methylmalonate semialdehyde + NAD+ => CO2 + NADH + Propanoyl-CoA  (cytosol)
2. Propionyl-CoA carboxylase, EC 6.4.1.3
   ATP + Bicarbonate + Propanoyl-CoA => ADP + H+ + (S)-Methylmalonyl-CoA + Phosphate  (cytosol)
   Genes: k141_56_204 or (k141_56_204 and k141_56_205)

Mannitol Metabolism
1. Mannitol dehydrogenase (fructose), EC 1.1.1.11, 1.1.1.67
   D-Mannitol + NAD+ => D-Fructose + H+ + NADH  (cytosol)
   Genes: k141_56_162
2. Mannitol dehydrogenase, EC 1.1.1.255
   D-Mannitol + NAD+ <=> H+ + D-Mannose + NADH  (cytosol)
   Genes: k141_56_162

Sulfur metabolism
1. Metanesulfonate reductase  NADPH2, EC 1.8.2.2
   Methanethiol + 3 H2O + 3 NADP+ <=> 4 H+ + Methanesulfonate + 3 NADPH  (cytosol)
2. PAPSSH, EC 3.6.2.2
   2 H+ + Adenosine 3',5'-bisphosphate + Sulfate <=> H2O + 3'-Phosphoadenylyl sulfate  (cytosol)

Channel-type facilitator
1. Nitrite transport, extracellular
   Nitrite [cytosol] <=> Nitrite [extracellular space]
2. Cation Diffusion Facilitator (Cdf) Tcdb:2.A.4.2.3
   Zinc [extracellular space] => Zinc [cytosol]
   Genes: k141_43_41 or k141_44_33

Other
1. Ammomnium proton dissociation
   H+ + Ammonia <=> Ammonium  (cytosol)
   Genes: none (spontaneous)

NO3 transport
1. Nitrate transport, extracellular
   Nitrate [extracellular space] <=> Nitrate [cytosol]

Biomass and maintenance functions
1. Nucleoside-triphosphatase (ATP), EC 3.6.1.15, 3.6.1.3, 3.6.1.5, 3.6.1.8, 3.6.3.1, 3.6.3.10, 3.6.3.11, 3.6.3.12, 3.6.3.14, 3.6.3.15, 3.6.3.16, 3.6.3.17, 3.6.3.18, 3.6.3.19, 3.6.3.2, 3.6.3.20, 3.6.3.21, 3.6.3.22, 3.6.3.23, 3.6.3.24, 3.6.3.25, 3.6.3.26, 3.6.3.27, 3.6.3.28, 3.6.3.29, 3.6.3.3, 3.6.3.30, 3.6.3.31, 3.6.3.32, 3.6.3.33, 3.6.3.34, 3.6.3.35, 3.6.3.36, 3.6.3.37, 3.6.3.38, 3.6.3.39, 3.6.3.4, 3.6.3.40, 3.6.3.41, 3.6.3.42, 3.6.3.43, 3.6.3.44, 3.6.3.46, 3.6.3.47, 3.6.3.48, 3.6.3.49, 3.6.3.5, 3.6.3.50, 3.6.3.51, 3.6.3.52, 3.6.3.53, 3.6.3.54, 3.6.3.6, 3.6.3.7, 3.6.3.8, 3.6.3.9, 3.6.4.1, 3.6.4.10, 3.6.4.11, 3.6.4.12, 3.6.4.13, 3.6.4.2, 3.6.4.3, 3.6.4.4, 3.6.4.5, 3.6.4.6, 3.6.4.7, 3.6.4.8, 3.6.4.9
   ATP + H2O => ADP + H+ + Phosphate  (cytosol)
   Genes: k141_27_164
2. ATP maintenance requirement, EC 3.6.1.15, 3.6.1.3, 3.6.1.5
   ATP + H2O => ADP + H+ + Phosphate  (cytosol)

Nitrite metabolism
1. NTRARz
   Nitrate + Reduced thioredoxin => H2O + Nitrite + Oxidized thioredoxin  (cytosol)
   Genes: k141_36_12

ORN transport
1. Ornithine transport via ABC system, EC 3.6.3.21
   ATP [cytosol] + H2O [cytosol] + Ornithine [extracellular space] => ADP [cytosol] + H+ [cytosol] + Ornithine [cytosol] + Phosphate [cytosol]
   Genes: k141_33_108

TCA cycle
1. Pyruvate carboxylase, EC 6.4.1.1
   ATP + Bicarbonate + Pyruvate => ADP + H+ + Oxaloacetate + Phosphate  (cytosol)
   Genes: k141_56_205
2. Pyruvate dehydrogenase (dihydrolipoamide dehydrogenase) reversible, EC 1.8.1.4
   Dihydrolipoamide + NAD+ => H+ + Lipoamide + NADH  (cytosol)
   Genes: k141_19_116 or k141_56_108

Gluconeogenesis
1. Pyruvate dehydrogenase (lipoamide), EC 1.2.4.1
   H+ + Lipoamide + Pyruvate => S-Acetyldihydrolipoamide + CO2  (cytosol)
   Genes: k141_56_108
2. Pyruvate dehydrogenase (dihydrolipoamide) reversible, EC 2.3.1.12, 2.3.1.168
   S-Acetyldihydrolipoamide + CoA <=> Acetyl-CoA + Dihydrolipoamide  (cytosol)

Phenylalanine metabolism
1. Phenethylamine oxidase, EC 1.4.3.21, 1.4.3.22, 1.4.3.4, 1.4.3.6
   H2O + O2 + Phenethylamine => Hydrogen peroxide + Ammonium + Phenylacetaldehyde  (cytosol)

Aromatic Compounds Degradation, Phenylacetyl CoA Catabolom
1. PhenylethylalcoholPQQ oxidoreductase
   Phenylethyl alcohol + Pyrroloquinoline-quinone + H+ => Phenylacetaldehyde + Reduced pyrroloquinoline-quinone  (periplasm)

Pyruvate metabolism/TCA Reactions
1. Phosphoenolpyruvate carboxylase
   Bicarbonate + Phosphoenolpyruvate => Oxaloacetate + Phosphate  (cytosol)
   Genes: k141_8_33

Phosphonate and phosphate metabolism
1. PHHL2
   Phosphonoacetaldehyde + H2O + H+ + NAD+ => NADH + Phosphonoacetate  (cytosol)
   Genes: k141_19_168
2. PHHL
   H2O + Phosphonoacetate <=> Acetate + 3 H+ + Phosphate  (cytosol)

Calvin cycle/Pentose phosphate pathway
1. Phosphoketolase (fructose-6-phosphate utilizing)
   D-Fructose 6-phosphate + Phosphate => Acetyl phosphate + D-Erythrose 4-phosphate + H2O  (cytosol)
   Genes: k141_0_21

Inorganic polyphosphates metabolism
1. Polyphosphate utilization  GDP dependent
   47 GDP + Polyphosphate 50 => 47 GTP + Inorganic triphosphate  (cytosol)
   Genes: k141_18_31
2. Polyphosphate kinase  PolyP synthesis
   47 ATP + Inorganic triphosphate <=> 47 ADP + Polyphosphate 50  (cytosol)
   Genes: k141_18_31

Translation
1. Pseudouridylate synthase
   Alpha-D-Ribose 5-phosphate + Uracil => H2O + Pseudouridine 5 phosphate  (cytosol)
   Genes: k141_33_154 or k141_62_36

Raffinose Metabolism
1. Raffinose hydrolyzing enzyme, EC 3.2.1.26
   H2O + Raffinose => D-Fructose + Melibiose  (cytosol)
   Genes: k141_33_135

Alternate Carbon source
1. Raffinose hydrolase, EC 3.2.1.26
   H2O + Raffinose => D-Fructose + Melibiose  (periplasm)
   Genes: k141_33_135

Oxidoreduction of electron transfer metabolites
1. Succinyl-coA reductase (NADPH), EC 1.2.1.76
   H+ + NADPH + Succinyl-CoA <=> CoA + NADP+ + Succinic semialdehyde  (cytosol)
   Genes: k141_56_154

Thiamin Biosynthesis
1. THZSN
   L-Cysteine + 1-deoxy-D-xylulose + L-Tyrosine => 4-Hydroxy-benzyl alcohol + 4-Methyl-5-(2-hydroxyethyl)-thiazole + CO2 + H2O + 2 H+ + Ammonium + Pyruvate  (cytosol)
   Genes: k141_19_96

Aminosugar metabolism
1. UDP-N-acetyl-D-glucosamine 2-epimerase (Hydrolysis), EC 3.2.1.183, 5.1.3.14, 5.1.3.7
   H2O + UDP-N-acetyl-D-glucosamine <=> N-Acetyl-D-mannosamine + H+ + UDP  (cytosol)
   Genes: k141_56_19
2. UDP-N-acetylglucosamine 4-epimerase, EC 5.1.3.2, 5.1.3.7
   UDP-N-acetyl-D-glucosamine <=> UDP-N-acetyl-D-galactosamine  (cytosol)
   Genes: k141_56_92

Peptidoglycan Metabolism
1. UDP-N-acetylglucosamine-N-acetylmuramyl-(pentapeptide)pyrophosphoryl-undecaprenol N-acetylglucosamine transferase, EC 2.4.1.227
   Undecaprenyl-diphospho-N-acetylmuramoyl-L-alanyl-gamma-D-glutamyl-L-lysyl-D-alanyl-D-alanine + UDP-N-acetyl-D-glucosamine => H+ + Undecaprenyl-diphospho-N-acetylmuramoyl-(N-acetylglucosamine)-L-alanyl-gamma-D-glutamyl-L-lysyl-D-alanyl-D-alanine + UDP  (cytosol)
   Genes: k141_28_33